CoA synthesis in Cronobacter sakazakii ES713
Subsystem of AGORA2 Cronobacter sakazakii ES713, a genome-scale metabolic model of Cronobacter sakazakii ES713, version 2.01. It holds 13 reactions and 11 genes.

1. ATP:Pantothenate 4-Phosphotransferase (r0578), EC 2.7.1.33
   ATP + pantetheine ⇌ ADP + H+ + Pantetheine 4-phosphate  (cytosol)
   Genes: 1045857.3.1035_7.peg

2. Phosphopantetheine Adenylyltransferase (Ec 2.7.7.3) (PTPAT)
   ATP + H+ + Pantetheine 4-phosphate → Dephospho-CoA + Diphosphate  (cytosol)
   Genes: 1045857.3.1323_15.peg

3. Dephospho Coenzyme A Kinase (DPCOAK), EC 2.7.1.24
   ATP + Dephospho-CoA → ADP + CoA + H+  (cytosol)
   Genes: 1045857.3.2118_12.peg

4. 2 dehydropantoate formaldehyde lyase 3 methyl 2 oxobutanoate forming (2DHPL)
   2-Dehydropantoate ⇌ 3-methyl-2-oxobutanoate + formaldehyde  (cytosol)
   Genes: GS3_RS04945

5. 3-methyl-2-oxobutanoate hydroxymethyltransferase (MOHMT), EC 2.1.2.11
   3-methyl-2-oxobutanoate + H2O + 5,10-Methylenetetrahydrofolate → 2-Dehydropantoate + 5,6,7,8-Tetrahydrofolate  (cytosol)
   Genes: 1045857.3.2074.peg

6. 2-dehydropantoate 2-reductase (DPR), EC 1.1.1.169
   2-Dehydropantoate + H+ + NADPH → NADP+ + (R)-Pantoate  (cytosol)
   Genes: 1045857.3.2791.peg

7. pantothenate synthase (PANTS), EC 6.3.2.1
   beta-alanine + ATP + (R)-Pantoate → AMP + H+ + (R)-Pantothenate + Diphosphate  (cytosol)
   Genes: 1045857.3.2075.peg

8. Pantothenate Kinase (PNTK), EC 2.7.1.33
   ATP + (R)-Pantothenate → D-4-Phosphopantothenate + ADP + H+  (cytosol)
   Genes: 1045857.3.1035_7.peg

9. Phosphopantothenate-Cysteine Ligase (PPNCL3), EC 6.3.2.-, 6.3.2.5
   D-4-Phosphopantothenate + ATP + L-cysteine → N-((R)-4-Phosphopantothenoyl)-L-cysteine + AMP + H+ + Diphosphate  (cytosol)
   Genes: GS3_RS06770

10. Phosphopantothenoylcysteine Decarboxylase (PPCDC), EC 4.1.1.36
   N-((R)-4-Phosphopantothenoyl)-L-cysteine + H+ → CO2 + Pantetheine 4-phosphate  (cytosol)
   Genes: 1045857.3.1328.peg

11. (R)-4-Phosphopantothenate:L-Cysteine Ligase Ec:6.3.2.5 (r0671)
   D-4-Phosphopantothenate + CTP + L-cysteine → N-((R)-4-Phosphopantothenoyl)-L-cysteine + CMP + H+ + Diphosphate  (cytosol)
   Genes: 1045857.3.1328.peg

12. acyl-carrier protein synthase (ACPS1), EC 2.7.8.7
   apoprotein + CoA → acyl carrier protein + H+ + adenosine 3,5-bismonophosphate(4-)  (cytosol)
   Genes: GS3_RS01325

13. [acyl-carrier-protein] phosphodiesterase (ACPpds), EC 3.1.4.14
   acyl carrier protein + H2O → apoprotein + H+ + Pantetheine 4-phosphate  (cytosol)
   Genes: GS3_RS14000